One subsystem of Path2Models BMID000000141558, a genome-scale metabolic model of Neisseria lactamica (strain 020-06): 44 reactions and 16 genes.
The model assigns no subsystems; reactions are grouped by the KEGG pathway of their KEGG reaction, so a group may be only a fragment of its pathway. Arrows are two-way because the pipeline did not curate directions.

reaction | equation | compartment | EC | gene rule | PMID
R07765 | H(+) + NADH(2-) + (2E)-Octadecenoyl-[acp] ⇌ Octadecanoyl-[acyl-carrier protein] + NAD(+) | intracellular | 1.3.1.93 | NLA_3930 | -
Hexadecanoyl-[acyl-carrier protein]:malonyl-CoA C-acyltransferase(decarboxylating, oxoacyl- and enoyl-reducing) | H(+) + NADH(2-) + trans-Hexadec-2-enoyl-[acp] ⇌ NAD(+) + palmitoyl-[acyl-carrier protein] | intracellular | 1.3.1.9, 2.3.1.86 | NLA_3930 | -
R07762 | CO(2) + 3-Oxostearoyl-[acp] + holo-[acyl-carrier protein] ⇌ carboxyacetyl-[acyl-carrier protein] + palmitoyl-[acyl-carrier protein] | intracellular | 2.3.1.179, 2.3.1.199, 2.3.1.41 | NLA_1840 or NLA_5780 or NLA_5690 | -
Hexadecanoyl-[acyl-carrier protein:malonyl-CoA C-acyltransferase(decarboxylating, oxoacyl- and enoyl-reducing and thioester-hydrolysing) | H(+) + trans-Hexadec-2-enoyl-[acp] + NADPH ⇌ NADP(+) + palmitoyl-[acyl-carrier protein] | intracellular | 1.3.1.10, 2.3.1.85 | NLA_3930 | -
R07763 | H(+) + 3-Oxostearoyl-[acp] + NADPH ⇌ 3-Hydroxyoctadecanoyl-[acp] + NADP(+) | intracellular | 1.1.1.100 | NLA_18670 or NLA_5790 | -
R07764 | H2O + (2E)-Octadecenoyl-[acp] ⇌ 3-Hydroxyoctadecanoyl-[acp] | intracellular | 4.2.1.134 | NLA_1270 | -
(3R)-3-Hydroxypalmitoyl-[acyl-carrier-protein]:NADP+ oxidoreductase | H(+) + 3-oxopalmitoyl-[acyl-carrier protein] + NADPH ⇌ (3R)-3-Hydroxypalmitoyl-[acyl-carrier protein] + NADP(+) | intracellular | 1.1.1.100, 2.3.1.85, 2.3.1.86 | NLA_18670 or NLA_5790 | -
(3R)-3-Hydroxypalmitoyl-[acyl-carrier-protein] hydro-lyase | H2O + trans-Hexadec-2-enoyl-[acp] ⇌ (3R)-3-Hydroxypalmitoyl-[acyl-carrier protein] | intracellular | 2.3.1.85, 2.3.1.86, 4.2.1.59, 4.2.1.61 | NLA_1270 | -
(3R)-3-Hydroxytetradecanoyl-[acyl-carrier-protein]:NADP+ oxidoreductase | H(+) + 3-Oxotetradecanoyl-[acp] + NADPH ⇌ (3R)-3-Hydroxytetradecanoyl-[acyl-carrier protein] + NADP(+) | intracellular | 1.1.1.100, 2.3.1.85, 2.3.1.86 | NLA_18670 or NLA_5790 | -
(3R)-3-Hydroxypalmitoyl-[acyl-carrier-protein] hydro-lyase | H2O + trans-Tetradec-2-enoyl-[acp] ⇌ (3R)-3-Hydroxytetradecanoyl-[acyl-carrier protein] | intracellular | 2.3.1.85, 2.3.1.86, 4.2.1.59, 4.2.1.61 | NLA_1270 | -
(3R)-3-Hydroxydodecanoyl-[acyl-carrier-protein]:NADP+ oxidoreductase | H(+) + 3-Oxododecanoyl-[acp] + NADPH ⇌ (R)-3-Hydroxydodecanoyl-[acp] + NADP(+) | intracellular | 1.1.1.100, 2.3.1.85, 2.3.1.86 | NLA_18670 or NLA_5790 | -
(3R)-3-Hydroxybutanoyl-[acyl-carrier-protein] hydro-lyase | H2O + trans-Dodec-2-enoyl-[acp] ⇌ (R)-3-Hydroxydodecanoyl-[acp] | intracellular | 2.3.1.85, 2.3.1.86, 4.2.1.58, 4.2.1.59, 4.2.1.60, 4.2.1.61 | NLA_1270 | -
(3R)-3-Hydroxydecanoyl-[acyl-carrier-protein]:NADP+ oxidoreductase | H(+) + 3-Oxodecanoyl-[acp] + NADPH ⇌ (3R)-3-Hydroxydecanoyl-[acyl-carrier protein] + NADP(+) | intracellular | 1.1.1.100, 2.3.1.85, 2.3.1.86 | NLA_18670 or NLA_5790 | -
(3R)-3-Hydroxybutanoyl-[acyl-carrier-protein] hydro-lyase | H2O + trans-Dec-2-enoyl-[acp] ⇌ (3R)-3-Hydroxydecanoyl-[acyl-carrier protein] | intracellular | 2.3.1.85, 2.3.1.86, 4.2.1.58, 4.2.1.59, 4.2.1.60, 4.2.1.61 | NLA_1270 | -
(3R)-3-Hydroxyoctanoyl-[acyl-carrier-protein]:NADP+ oxidoreductase | H(+) + 3-Oxooctanoyl-[acp] + NADPH ⇌ (3R)-3-Hydroxyoctanoyl-[acyl-carrier protein] + NADP(+) | intracellular | 1.1.1.100, 2.3.1.85, 2.3.1.86 | NLA_18670 or NLA_5790 | -
(3R)-3-Hydroxybutanoyl-[acyl-carrier-protein] hydro-lyase | H2O + trans-Oct-2-enoyl-[acp] ⇌ (3R)-3-Hydroxyoctanoyl-[acyl-carrier protein] | intracellular | 2.3.1.85, 2.3.1.86, 4.2.1.58, 4.2.1.59, 4.2.1.61 | NLA_1270 | -
(3R)-3-Hydroxyhexanoyl-[acyl-carrier-protein]:NADP+ oxidoreductase | H(+) + 3-Oxohexanoyl-[acp] + NADPH ⇌ (R)-3-Hydroxyhexanoyl-[acp] + NADP(+) | intracellular | 1.1.1.100, 2.3.1.85, 2.3.1.86 | NLA_18670 or NLA_5790 | -
(3R)-3-Hydroxybutanoyl-[acyl-carrier-protein] hydro-lyase | H2O + trans-Hex-2-enoyl-[acp] ⇌ (R)-3-Hydroxyhexanoyl-[acp] | intracellular | 2.3.1.85, 2.3.1.86, 4.2.1.58, 4.2.1.59 | NLA_1270 | -
(3R)-3-Hydroxybutanoyl-[acyl-carrier protein]:NADP+ oxidoreductase | H(+) + acetoacetyl-[acyl-carrier protein] + NADPH ⇌ NADP(+) + (3R)-3-Hydroxybutanoyl-[acyl-carrier protein] | intracellular | 1.1.1.100, 2.3.1.85, 2.3.1.86 | NLA_18670 or NLA_5790 | -
(3R)-3-Hydroxybutanoyl-[acyl-carrier-protein] hydro-lyase | H2O + But-2-enoyl-[acyl-carrier protein] ⇌ (3R)-3-Hydroxybutanoyl-[acyl-carrier protein] | intracellular | 4.2.1.58, 4.2.1.59 | NLA_1270 | -
Tetradecanoyl-[acyl-carrier protein]:malonyl-CoA C-acyltransferase(decarboxylating, oxoacyl- and enoyl-reducing and thioester-hydrolysing) | H(+) + trans-Tetradec-2-enoyl-[acp] + NADPH ⇌ NADP(+) + myristoyl-[acyl-carrier protein] | intracellular | 1.3.1.10, 2.3.1.85 | NLA_3930 | -
Tetradecanoyl-[acyl-carrier protein]:malonyl-[acyl-carrier-protein] C-acyltransferase (decarboxylating) | CO(2) + 3-oxopalmitoyl-[acyl-carrier protein] + holo-[acyl-carrier protein] ⇌ carboxyacetyl-[acyl-carrier protein] + myristoyl-[acyl-carrier protein] | intracellular | 2.3.1.179, 2.3.1.180, 2.3.1.41, 2.3.1.85, 2.3.1.86 | NLA_1840 or NLA_5780 or NLA_5690 | -
Acyl-[acyl-carrier-protein]:malonyl-[acyl-carrier-protein] C-acyltransferase (decarboxylating) | acetyl-[acyl-carrier protein] + carboxyacetyl-[acyl-carrier protein] ⇌ acetoacetyl-[acyl-carrier protein] + CO(2) + holo-[acyl-carrier protein] | intracellular | 2.3.1.179, 2.3.1.180, 2.3.1.41, 2.3.1.85, 2.3.1.86 | NLA_18610 or NLA_5690 or NLA_1840 or NLA_5780 | -
acetyl-CoA:[acyl-carrier-protein] S-acetyltransferase | CoA + acetyl-[acyl-carrier protein] ⇌ acetyl-CoA(4-) + holo-[acyl-carrier protein] | intracellular | 2.3.1.179, 2.3.1.180, 2.3.1.38, 2.3.1.41, 2.3.1.85, 2.3.1.86 | NLA_18610 | -
dodecanoyl-[acyl-carrier-protein]:malonyl-[acyl-carrier-protein] C-acyltransferase (decarboxylating) | CO(2) + 3-Oxotetradecanoyl-[acp] + holo-[acyl-carrier protein] ⇌ carboxyacetyl-[acyl-carrier protein] + a dodecanoyl-[acp] | intracellular | 2.3.1.179, 2.3.1.180, 2.3.1.41, 2.3.1.85, 2.3.1.86 | NLA_1840 or NLA_5780 or NLA_5690 | -
Dodecanoyl-[acyl-carrier protein]:malonyl-CoA C-acyltransferase(decarboxylating, oxoacyl- and enoyl-reducing) | H(+) + NADH(2-) + trans-Dodec-2-enoyl-[acp] ⇌ a dodecanoyl-[acp] + NAD(+) | intracellular | 1.3.1.9, 2.3.1.86 | NLA_3930 | -
Dodecanoyl-[acyl-carrier protein]: malonyl-CoA C-acyltransferase(decarboxylating, oxoacyl- and enoyl-reducing and thioester-hydrolysing) | H(+) + trans-Dodec-2-enoyl-[acp] + NADPH ⇌ NADP(+) + a dodecanoyl-[acp] | intracellular | 1.3.1.10, 2.3.1.85 | NLA_3930 | -
Dodecanoyl-[acyl-carrier-protein] hydrolase | H2O + a dodecanoyl-[acp] ⇌ H(+) + laurate + holo-[acyl-carrier protein] | intracellular | 3.1.2.14, 3.1.2.21 | - | -
Decanoyl-[acyl-carrier protein]:malonyl-[acyl-carrier-protein] C-acyltransferase (decarboxylating) | CO(2) + 3-Oxododecanoyl-[acp] + holo-[acyl-carrier protein] ⇌ decanoyl-[acyl-carrier protein] + carboxyacetyl-[acyl-carrier protein] | intracellular | 2.3.1.179, 2.3.1.180, 2.3.1.41, 2.3.1.85, 2.3.1.86 | NLA_1840 or NLA_5780 or NLA_5690 | -
Decanoyl-[acyl-carrier protein]:malonyl-CoA C-acyltransferase(decarboxylating, oxoacyl- and enoyl-reducing) | H(+) + NADH(2-) + trans-Dec-2-enoyl-[acp] ⇌ decanoyl-[acyl-carrier protein] + NAD(+) | intracellular | 1.3.1.9, 2.3.1.86 | NLA_3930 | -
Decanoyl-[acyl-carrier protein]:malonyl-CoA C-acyltransferase(decarboxylating, oxoacyl- and enoyl-reducing and thioester-hydrolysing) | H(+) + trans-Dec-2-enoyl-[acp] + NADPH ⇌ decanoyl-[acyl-carrier protein] + NADP(+) | intracellular | 1.3.1.10, 2.3.1.85 | NLA_3930 | -
Octanoyl-[acyl-carrier protein]:malonyl-CoA C-acyltransferase(decarboxylating, oxoacyl- and enoyl-reducing and thioester-hydrolysing) | H(+) + trans-Oct-2-enoyl-[acp] + NADPH ⇌ NADP(+) + octanoyl-[acyl-carrier protein] | intracellular | 1.3.1.10, 2.3.1.85 | NLA_3930 | -
Hexanoyl-[acyl-carrier protein]:oxoacyl- and enoyl-reducing and thioester-hydrolysing) | H(+) + trans-Hex-2-enoyl-[acp] + NADPH ⇌ Hexanoyl-[acp] + NADP(+) | intracellular | 1.3.1.10, 2.3.1.85 | NLA_3930 | -
hexanoyl-[acyl-carrier protein]:malonyl-[acyl-carrier-protein] C-acyltransferase (decarboxylating) | CO(2) + 3-Oxooctanoyl-[acp] + holo-[acyl-carrier protein] ⇌ carboxyacetyl-[acyl-carrier protein] + Hexanoyl-[acp] | intracellular | 2.3.1.179, 2.3.1.180, 2.3.1.41, 2.3.1.85, 2.3.1.86 | NLA_1840 or NLA_5780 or NLA_5690 | -
Hexanoyl-[acyl-carrier protein]:malonyl-CoA C-acyltransferase(decarboxylating, oxoacyl- and enoyl-reducing) | H(+) + NADH(2-) + trans-Hex-2-enoyl-[acp] ⇌ Hexanoyl-[acp] + NAD(+) | intracellular | 1.3.1.9, 2.3.1.86 | NLA_3930 | -
Tetradecanoyl-[acyl-carrier protein]:malonyl-CoA C-acyltransferase(decarboxylating, oxoacyl- and enoyl-reducing) | H(+) + NADH(2-) + trans-Tetradec-2-enoyl-[acp] ⇌ myristoyl-[acyl-carrier protein] + NAD(+) | intracellular | 1.3.1.9, 2.3.1.86 | NLA_3930 | -
Octanoyl-[acyl-carrier protein]:malonyl-CoA C-acyltransferase(decarboxylating, oxoacyl- and enoyl-reducing) | H(+) + NADH(2-) + trans-Oct-2-enoyl-[acp] ⇌ NAD(+) + octanoyl-[acyl-carrier protein] | intracellular | 1.3.1.9, 2.3.1.86 | NLA_3930 | -
Butyryl-[acyl-carrier protein]:malonyl-CoA C-acyltransferase(decarboxylating, oxoacyl- and enoyl-reducing) | H(+) + NADH(2-) + But-2-enoyl-[acyl-carrier protein] ⇌ Butyryl-[acp] + NAD(+) | intracellular | 1.3.1.9, 2.3.1.86 | NLA_3930 | -
butyryl-[acyl-carrier protein]:malonyl-[acyl-carrier-protein] C-acyltransferase (decarboxylating) | CO(2) + 3-Oxohexanoyl-[acp] + holo-[acyl-carrier protein] ⇌ carboxyacetyl-[acyl-carrier protein] + Butyryl-[acp] | intracellular | 2.3.1.179, 2.3.1.180, 2.3.1.41, 2.3.1.85, 2.3.1.86 | NLA_1840 or NLA_5780 or NLA_5690 | -
Butyryl-[acyl-carrier protein]:malonyl-CoA C-acyltransferase(decarboxylating, oxoacyl- and enoyl-reducing and thioester-hydrolysing) | H(+) + But-2-enoyl-[acyl-carrier protein] + NADPH ⇌ Butyryl-[acp] + NADP(+) | intracellular | 1.3.1.10 | NLA_3930 | -
Octanoyl-[acyl-carrier protein]:malonyl-[acyl-carrier-protein] C-acyltransferase (decarboxylating) | CO(2) + 3-Oxodecanoyl-[acp] + holo-[acyl-carrier protein] ⇌ carboxyacetyl-[acyl-carrier protein] + octanoyl-[acyl-carrier protein] | intracellular | 2.3.1.179, 2.3.1.180, 2.3.1.41, 2.3.1.85, 2.3.1.86 | NLA_1840 or NLA_5780 or NLA_5690 | -
Malonyl-CoA:[acyl-carrier-protein] S-malonyltransferase | CoA + carboxyacetyl-[acyl-carrier protein] ⇌ malonyl-CoA(5-) + holo-[acyl-carrier protein] | intracellular | 2.3.1.0, 2.3.1.39, 2.3.1.85, 2.3.1.86 | NLA_18630 | -
Acetyl-CoA:carbon-dioxide ligase (ADP-forming) | H(+) + malonyl-CoA(5-) + ADP + phosphate ⇌ acetyl-CoA(4-) + ATP + bicarbonate | intracellular | 6.4.1.2 | NLA_15630 or NLA_18040 or NLA_18050 or NLA_9770 | -
Palmitate:CoA ligase (AMP-forming) | diphosphate(3-) + AMP + palmitoyl-CoA ⇌ palmitate + CoA + ATP | intracellular | 6.2.1.12, 6.2.1.3 | NLA_11100 or NLA_7280 or MetaCyc_GJ91_1139_MONOMER | -

Subsystem: Fatty acid biosynthesis